Glyoxylate and dicarboxylate metabolism in Yersinia pestis biovar Microtus str. 91001
Subsystem of Path2Models BMID000000140341, a genome-scale metabolic model of Yersinia pestis biovar Microtus str. 91001. It holds 22 reactions and 25 genes.
The model assigns no subsystems; reactions are grouped by the KEGG pathway of their KEGG reaction, so a group may be only a fragment of its pathway. Arrows are two-way because the pipeline did not curate directions.

reaction | equation | compartment | EC | gene rule | PMID
MNXR30609_i: isocitrate hydro-lyase (cis-aconitate-forming) | H2O + cis-aconitate(3-) ⇌ isocitrate(3-) | intracellular | 4.2.1.3 | YP_0270 or YP_2019 | -
MNXR31733_i: isocitrate glyoxylate-lyase (succinate-forming) | isocitrate(3-) ⇌ succinate(2-) + glyoxylate | intracellular | 4.1.3.1 | YP_3087 | -
MNXR3388_i: acetyl-CoA:glyoxylate C-acetyltransferase (thioester-hydrolysing, carboxymethyl-forming) | H2O + acetyl-CoA(4-) + glyoxylate ⇌ H(+) + CoA + (S)-malate | intracellular | 2.3.3.9, 4.1.3.2 | YP_3088 | -
MNXR3464_i: (S)-malate:NAD+ oxidoreductase | H(+) + NADH(2-) + oxaloacetate ⇌ NAD(+) + (S)-malate | intracellular | 1.1.1.299, 1.1.1.37, 1.1.1.38 | YP_0567 | -
MNXR2769_i: D-Glycerate:NAD+ 2-oxidoreductase | H(+) + NADH(2-) + 3-hydroxypyruvate ⇌ D-glycerate + NAD(+) | intracellular | 1.1.1.26, 1.1.1.29, 1.1.1.79, 1.1.1.81 | YP_2347 | -
MNXR2756_i: ATP:(R)-glycerate 3-phosphotransferase | H(+) + 3-phospho-D-glycerate + ADP ⇌ D-glycerate + ATP | intracellular | 2.7.1.31 | YP_3343 | -
MNXR3016_i: D-Glycerate:NADP+ 2-oxidoreductase | H(+) + 3-hydroxypyruvate + NADPH ⇌ D-glycerate + NADP(+) | intracellular | 1.1.1.79, 1.1.1.81, 1.1.1.92 | YP_2347 | -
MNXR2200_i: Formate:NAD+ oxidoreductase | formate + NAD(+) ⇌ NADH(2-) + CO(2) | intracellular | 1.2.1.2 | YP_0498 or YP_3968 or YP_3969 | -
MNXR2758_i: glycine synthase | glycine + (6S)-5,6,7,8-tetrahydrofolate + NAD(+) ⇌ NADH(2-) + CO(2) + NH4(+) + (6R)-5,10-methylenetetrahydrofolate | intracellular | 1.4.4.2, 1.8.1.4, 2.1.2.10 | YP_3603 or YP_3604 | -
MNXR2619_i: 5,10-Methylenetetrahydrofolate:glycine hydroxymethyltransferase | (6R)-5,10-methylenetetrahydrofolate + H2O + glycine ⇌ L-serine + (6S)-5,6,7,8-tetrahydrofolate | intracellular | 2.1.2.1 | YP_2548 or YP_3604 | -
MNXR5465_i: L-Serine:glyoxylate aminotransferase | L-serine + glyoxylate ⇌ glycine + 3-hydroxypyruvate | intracellular | 2.6.1.45 | YP_2548 | -
MNXR3014_i: hydroxypyruvate aldose-ketose-isomerase | 3-hydroxypyruvate ⇌ 2-hydroxy-3-oxopropanoate | intracellular | 5.3.1.22 | YP_0903 | -
MNXR2317_i: 10-Formyltetrahydrofolate amidohydrolase | H2O + 10-formyltetrahydrofolate(2-) ⇌ H(+) + formate + (6S)-5,6,7,8-tetrahydrofolate | intracellular | 3.5.1.10 | YP_1970 | -
MNXR7120_i: meso-tartrate:NAD+ oxidoreductase | H(+) + NADH(2-) + 2-hydroxy-3-oxosuccinate(2-) ⇌ (2R,3S)-tartrate + NAD(+) | intracellular | 1.1.1.93, 1.3.1.7 | YP_2311 | -
MNXR16467_i: R06180 | H(+) + NADH(2-) + 2-hydroxy-3-oxosuccinate(2-) ⇌ NAD(+) + L-tartrate | intracellular | 1.1.1.93 | YP_2311 | -
MNXR32767_i: L-Glutamate:ammonia ligase (ADP-forming) | H(+) + L-glutamine zwitterion + ADP + phosphate ⇌ NH4(+) + ATP + L-glutamate | intracellular | 6.3.1.2 | YP_0025 or YP_1682 or YP_3492 | -
MNXR1487_i: 4-hydroxy-2-oxoglutarate glyoxylate-lyase (pyruvate-forming) | pyruvate + glyoxylate ⇌ 4-hydroxy-2-oxoglutarate(2-) | intracellular | 4.1.1.3, 4.1.2.14, 4.1.3.16 | YP_1910 | -
MNXR443_i: citrate hydro-lyase (cis-aconitate-forming) | H2O + cis-aconitate(3-) ⇌ citrate | intracellular | 4.2.1.3, 4.2.1.4 | YP_0270 or YP_2019 | -
MNXR1298_i: acetyl-CoA:oxaloacetate C-acetyltransferase (thioester-hydrolysing) | H2O + acetyl-CoA(4-) + oxaloacetate ⇌ H(+) + CoA + citrate | intracellular | 2.3.3.1, 2.3.3.3, 4.1.3.7 | YP_1048 or YP_1670 | -
MNXR4193_i: 2-Phosphoglycolate phosphohydrolase | H2O + 2-phosphonatoglycolate(3-) ⇌ glycolate + phosphate | intracellular | 3.1.3.18 | YP_0158 | -
MNXR13127_i: D-Ribulose 1,5-bisphosphate oxygenase | 2 H(+) + 3-phospho-D-glycerate + 2-phosphonatoglycolate(3-) ⇌ D-ribulose 1,5-bisphosphate(4-) + dioxygen | intracellular | 4.1.1.-, 4.1.1.39 | YP_3262 | -
MNXR1045_i: hydrogen-peroxide:hydrogen-peroxide oxidoreductase | 2 H2O + dioxygen ⇌ 2 hydrogen peroxide | intracellular | 1.11.1.21, 1.11.1.6 | YP_0931 | -

Genes: YP_0270, YP_2019, YP_1048, YP_1670, YP_0567, YP_0025, YP_1682, YP_3492, YP_3343, YP_2548, YP_3604, YP_2347, YP_3088, YP_0903, YP_1910, YP_3087, YP_1970, YP_0498, YP_3968, YP_3969, YP_2311, YP_0158, YP_3603, YP_0931, YP_3262